A KEGG organism pathway
Organism: Rhizobium sp. BT03 (Prokaryotes > Bacteria > Alphaproteobacteria > Rhizobium)
Projected from a reference pathway through KEGG orthologs, so not all of it need apply to this organism.
Only part of this genome's gene assignments is listed here.

Reaction sequence 1 (genes listed for only part of it):
1) 2-Oxoglutarate + Enzyme N6-(lipoyl)lysine => [Dihydrolipoyllysine-residue succinyltransferase] S-succinyldihydrolipoyllysine. Reaction R00621 then R03316 or R01700.
2) [Dihydrolipoyllysine-residue succinyltransferase] S-succinyldihydrolipoyllysine <=> Succinyl-CoA + Enzyme N6-(dihydrolipoyl)lysine. Succinyl-CoA + Enzyme N6-(dihydrolipoyl)lysine <=> CoA + [Dihydrolipoyllysine-residue succinyltransferase] S-succinyldihydrolipoyllysine (R02570, EC 2.3.1.61). Catalysed by 2-oxoglutarate dehydrogenase E2 component (dihydrolipoamide succinyltransferase): odhB (QMO80_002912).
3) Enzyme N6-(dihydrolipoyl)lysine <=> Enzyme N6-(lipoyl)lysine. Enzyme N6-(dihydrolipoyl)lysine + NAD+ <=> Enzyme N6-(lipoyl)lysine + NADH + H+ (R07618, EC 1.8.1.4). Catalysed by dihydrolipoyl dehydrogenase: lpdA (QMO80_000607), lpdA (QMO80_002917), lpdA (QMO80_005975).
4) Succinyl-CoA <=> Succinate. ATP + Succinate + CoA <=> ADP + Orthophosphate + Succinyl-CoA (R00405, EC 6.2.1.5). Catalysed by succinyl-CoA synthetase alpha subunit: sucD (QMO80_002909); succinyl-CoA synthetase beta subunit: sucC (QMO80_002908).
5) Succinate <=> Fumarate. Quinone + Succinate <=> Hydroquinone + Fumarate (R02164, EC 1.3.5.1). Catalysed by succinate dehydrogenase flavoprotein subunit: sdhA (QMO80_002903); succinate dehydrogenase cytochrome b subunit: sdhC (QMO80_002901); succinate dehydrogenase membrane anchor subunit: sdhD (QMO80_002902).
6) Fumarate <=> (S)-Malate. (S)-Malate <=> Fumarate + H2O (R01082, EC 4.2.1.2). Catalysed by fumarate hydratase, class I: QMO80_000169; fumarate hydratase, class II: fumC (QMO80_000171).
7) (S)-Malate <=> Oxaloacetate. (S)-Malate + NAD+ <=> Oxaloacetate + NADH + H+ (R00342, EC 1.1.1.37). Catalysed by malate dehydrogenase: mdh (QMO80_002907).

Reaction sequence 2 (genes listed for only part of it):
1) Oxaloacetate + Acetyl-CoA <=> Citrate. Citrate + CoA <=> Acetyl-CoA + H2O + Oxaloacetate (R00351, EC 2.3.3.1). Catalysed by citrate synthase: gltA (QMO80_000619).
2) Citrate <=> Isocitrate. Citrate <=> cis-Aconitate + H2O (R01325, EC 4.2.1.3). Catalysed by aconitate hydratase A / 2-methylisocitrate dehydratase: acnA (QMO80_001416), acnA (QMO80_002850). Then: Isocitrate <=> cis-Aconitate + H2O (R01900, EC 4.2.1.3). Catalysed by aconitate hydratase A / 2-methylisocitrate dehydratase: acnA. Alternatively: Citrate <=> Isocitrate (R01324, EC 4.2.1.3). Catalysed by aconitate hydratase A / 2-methylisocitrate dehydratase: acnA.
3) Isocitrate => 2-Oxoglutarate. Reaction R01899 then R00268 or R00267 or R00709.

Further reactions:
Pyruvate + Thiamin diphosphate => 2-(alpha-Hydroxyethyl)thiamine diphosphate. Pyruvate + Thiamin diphosphate <=> 2-(alpha-Hydroxyethyl)thiamine diphosphate + CO2 (R00014, EC 1.2.4.1). Catalysed by pyruvate dehydrogenase E1 component subunit alpha: pdhA (QMO80_000612).
2-(alpha-Hydroxyethyl)thiamine diphosphate + Enzyme N6-(lipoyl)lysine <=> [Dihydrolipoyllysine-residue acetyltransferase] S-acetyldihydrolipoyllysine + Thiamin diphosphate (R03270, EC 1.2.4.1). Catalysed by pyruvate dehydrogenase E1 component subunit alpha: pdhA.
[Dihydrolipoyllysine-residue acetyltransferase] S-acetyldihydrolipoyllysine <=> Acetyl-CoA + Enzyme N6-(dihydrolipoyl)lysine. Acetyl-CoA + Enzyme N6-(dihydrolipoyl)lysine <=> CoA + [Dihydrolipoyllysine-residue acetyltransferase] S-acetyldihydrolipoyllysine (R02569, EC 2.3.1.12). Catalysed by pyruvate dehydrogenase E2 component (dihydrolipoyllysine-residue acetyltransferase): QMO80_000610.
Pyruvate => Oxaloacetate. ATP + Pyruvate + HCO3- <=> ADP + Orthophosphate + Oxaloacetate (R00344, EC 6.4.1.1). Catalysed by pyruvate carboxylase: pyc (QMO80_002734).

The pathway described above: Citrate cycle (TCA cycle) - Rhizobium sp. BT03
KEGG pathway rhiz00020
Class: Metabolism > Carbohydrate metabolism

The citrate cycle (TCA cycle, Krebs cycle) is an important aerobic pathway for the final steps of the oxidation of carbohydrates and fatty acids. The cycle starts with acetyl-CoA, the activated form of acetate, derived from glycolysis and pyruvate oxidation for carbohydrates and from beta oxidation of fatty acids. The two-carbon acetyl group in acetyl-CoA is transferred to the four-carbon compound of oxaloacetate to form the six-carbon compound of citrate. In a series of reactions two carbons in citrate are oxidized to CO2 and the reaction pathway supplies NADH for use in the oxidative phosphorylation and other metabolic processes. The pathway also supplies important precursor metabolites including 2-oxoglutarate. At the end of the cycle the remaining four-carbon part is transformed back to oxaloacetate. According to the genome sequence data, many organisms seem to lack genes for the full cycle, but contain genes for specific segments.

Modules complete in this genome:
Citrate cycle, first carbon oxidation, oxaloacetate => 2-oxoglutarate (M00010)
Citrate cycle, second carbon oxidation, 2-oxoglutarate => oxaloacetate (M00011)
